output_orthofinder_from_CFT073 (PaulineGHG/aucomana): L-Ndelta-acetylornithine biosynthesis
Organism: an organism or community that the file does not name
3 reactions and 3 genes.

1. Ornithine--oxo-glutarate aminotransferase (ORNITHINE-GLU-AMINOTRANSFERASE-RXN)
   L-ornithine + 2-oxoglutarate <=> L-glutamate + L-glutamate-5-semialdehyde  (cytosol)
   Genes: SF3114

2. Glutamate 5-kinase (GLUTKIN-RXN)
   L-glutamate + ATP => γ-L-glutamyl 5-phosphate + ADP  (cytosol)
   Genes: SF0292

3. Gamma-glutamyl phosphate reductase (GLUTSEMIALDEHYDROG-RXN)
   γ-L-glutamyl 5-phosphate + NADPH + H+ => phosphate + NADP+ + L-glutamate-5-semialdehyde  (cytosol)
   Genes: SF0293